Fatty acid activation in Leishmania major strain Friedlin
Subsystem of eiAC560 (shakyawar/SupplMaterial_PhD), a genome-scale metabolic model of Leishmania major strain Friedlin. It holds 3 reactions and 8 genes.
The model file names no subsystems; reactions are grouped by the subsystem or pathway that their identifiers have in BiGG, VMH, KEGG or MetaCyc, so a group may be only a fragment of its pathway.

1. Fatty acid  CoA ligase  hexadecanoate (FACOAL160), EC 6.2.1.3
   hexadecanoate n C160 + ATP + CoA <=> AMP + Diphosphate + Palmitoyl CoA n C160CoA  (cytoplasm)
   Genes: ((((((LmjF01.0500 or LmjF01.0470) or LmjF01.0490) or LmjF01.0520) or LmjF03.0230) or LmjF01.0510) or LmjF01.0530) or LmjF13.0420

2. Fatty acid  CoA ligase  octadecanoate (FACOAL180), EC 6.2.1.3
   octadecanoate n C180 + ATP + CoA <=> Stearyl CoA n C180CoA + AMP + Diphosphate  (cytoplasm)
   Genes: ((((((LmjF01.0470 or LmjF01.0490) or LmjF01.0500) or LmjF01.0510) or LmjF01.0520) or LmjF01.0530) or LmjF03.0230) or LmjF13.0420

3. Fatty acid  CoA ligase  octadecenoate (FACOAL181), EC 6.2.1.3
   octadecenoate n C181 + ATP + CoA <=> AMP + Diphosphate + Oleoyl CoA n C1819CoA  (cytoplasm)
   Genes: ((((((LmjF01.0470 or LmjF01.0490) or LmjF01.0500) or LmjF01.0510) or LmjF01.0520) or LmjF01.0530) or LmjF03.0230) or LmjF13.0420

Genes: LmjF01.0500, LmjF01.0470, LmjF01.0490, LmjF01.0520, LmjF03.0230, LmjF01.0510, LmjF01.0530, LmjF13.0420